Cardiolipin Biosynthesis CL(a-13:0/16:0/i-16:0/i-24:0) (SMP0685045)

Organism: Rattus norvegicus
Category: Metabolite Pathway / Metabolic
Propagated by homology from SMP0234802

Summary:
Cardiolipin (CL) is an important component of the inner mitochondrial membrane where it constitutes about 20% of the total lipid composition. It is essential for the optimal function of numerous enzymes that are involved in mitochondrial energy metabolism (Wikipedia). Cardiolipin biosynthesis occurs mainly in the mitochondria, but there also exists an alternative synthesis route for CDP-diacylglycerol that takes place in the endoplasmic reticulum. This second route may supplement this pathway. All membrane-localized enzymes are coloured dark green in the image. First, dihydroxyacetone phosphate (or glycerone phosphate) from glycolysis is used by the cytosolic enzyme glycerol-3-phosphate dehydrogenase [NAD(+)] to synthesize sn-glycerol 3-phosphate. Second, the mitochondrial outer membrane enzyme glycerol-3-phosphate acyltransferase esterifies an acyl-group to the sn-1 position of sn-glycerol 3-phosphate to form 1-acyl-sn-glycerol 3-phosphate (lysophosphatidic acid or LPA). Third, the enzyme 1-acyl-sn-glycerol-3-phosphate acyltransferase converts LPA into phosphatidic acid (PA or 1,2-diacyl-sn-glycerol 3-phosphate) by esterifying an acyl-group to the sn-2 position of the glycerol backbone. PA is then transferred to the inner mitochondrial membrane to continue cardiolipin synthesis. Fourth, magnesium-dependent phosphatidate cytidylyltransferase catalyzes the conversion of PA into CDP-diacylglycerol. Fifth, CDP-diacylglycerol--glycerol-3-phosphate 3-phosphatidyltransferase synthesizes phosphatidylglycerophosphate (PGP). Sixth, phosphatidylglycerophosphatase and protein-tyrosine phosphatase dephosphorylates PGP to form phosphatidylglycerol (PG). Last, cardiolipin synthase catalyzes the synthesis of cardiolipin by transferring a phosphatidyl group from a second CDP-diacylglycerol to PG. It requires a divalent metal cation cofactor.

References:
PMID 15057822, PMID 22673903, PMID 15489334, PMID 15632090